Cholesterol metabolism in Escherichia coli KTE226
Subsystem of AGORA2 Escherichia coli KTE226, a genome-scale metabolic model of Escherichia coli KTE226, version 2.01. It holds 5 reactions and 5 genes.

1. Dimethylallyltranstransferase, EC 2.5.1.1
   Dimethylallyl diphosphate + Isopentenyl diphosphate → Geranyl diphosphate + Diphosphate  (cytosol)
   Genes: (WP_000347211.1 or A17Q_RS18130) and unknown gene and A17Q_RS03645 and unknown gene

2. Geranyltranstransferase, EC 2.5.1.10
   Geranyl diphosphate + Isopentenyl diphosphate → Farnesyl diphosphate + Diphosphate  (cytosol)
   Genes: unknown genes and A17Q_RS03645 and (WP_000347211.1 or A17Q_RS18130)) or (A17Q_RS18130 or WP_000347211.1)

3. Farnesyltranstransferase, EC 2.5.1.29
   Farnesyl diphosphate + Isopentenyl diphosphate → 2-trans,6-trans,10-trans-geranylgeranyl diphosphate(3-) + Diphosphate  (cytosol)
   Genes: A17Q_RS03645

4. Farnesyltranstransferase (Trans, Trans, Cis-Geranylgeranyl Diphosphate-Generating), EC 2.5.1.-
   Farnesyl diphosphate + Isopentenyl diphosphate → Diphosphate + trans,trans,cis-Geranylgeranyl diphosphate  (cytosol)
   Genes: A17Q_RS22165

5. Squalene epoxidase (nad[c])
   proton + Nicotinamide adenine dinucleotide - reduced + O2 + squalene → (S)-2,3-epoxysqualene + Water + Nicotinamide adenine dinucleotide  (cytosol)
   Genes: WP_001298417.1